Pathway: Metabolic pathways - Streptococcus agalactiae NGBS061 (part 1 of 4)
KEGG pathway sage01100
Organism: Streptococcus agalactiae NGBS061 (Prokaryotes > Bacteria > Bacilli > Streptococcus)
Genes are placed on KEGG's reference pathway by orthology. The organism may not use every step.
Class: Pathway map

[Fatty acid biosynthesis, elongation (module M00083, complete in this genome)]
(1) Acetyl-[acyl-carrier protein] + Malonyl-[acyl-carrier protein] <=> Acetoacetyl-[acp]. Acetyl-[acyl-carrier protein] + Malonyl-[acyl-carrier protein] <=> Acetoacetyl-[acp] + CO2 + Acyl-carrier protein (R04355, EC 2.3.1.179). Catalysed by 3-oxoacyl-[acyl-carrier-protein] synthase II: EN72_02105.
(2) Acetoacetyl-[acp] <=> (3R)-3-Hydroxybutanoyl-[acyl-carrier protein]. (3R)-3-Hydroxybutanoyl-[acyl-carrier protein] + NADP+ <=> Acetoacetyl-[acp] + NADPH + H+ (R04533, EC 1.1.1.100). Catalysed by 3-oxoacyl-[acyl-carrier protein] reductase: EN72_02100, fabG (EN72_08435).
(3) (3R)-3-Hydroxybutanoyl-[acyl-carrier protein] <=> But-2-enoyl-[acyl-carrier protein]. (3R)-3-Hydroxybutanoyl-[acyl-carrier protein] <=> But-2-enoyl-[acyl-carrier protein] + H2O (R04428, EC 4.2.1.59). Catalysed by 3-hydroxyacyl-[acyl-carrier-protein] dehydratase: EN72_02115, EN72_04065.
(4) But-2-enoyl-[acyl-carrier protein] <=> Butyryl-[acp]. Butyryl-[acp] + NAD+ <=> But-2-enoyl-[acyl-carrier protein] + NADH + H+ (R04429, EC 1.3.1.9). Catalysed by enoyl-[acyl-carrier protein] reductase II: EN72_02090.
(5) Butyryl-[acp] + Malonyl-[acyl-carrier protein] <=> 3-Oxohexanoyl-[acp]. Butyryl-[acp] + Malonyl-[acyl-carrier protein] <=> 3-Oxohexanoyl-[acp] + CO2 + Acyl-carrier protein (R04952, EC 2.3.1.179). Catalysed by 3-oxoacyl-[acyl-carrier-protein] synthase II: EN72_02105.
(6) 3-Oxohexanoyl-[acp] <=> (3R)-3-Hydroxyhexanoyl-[acyl-carrier protein]. (3R)-3-Hydroxyhexanoyl-[acyl-carrier protein] + NADP+ <=> 3-Oxohexanoyl-[acp] + NADPH + H+ (R04953, EC 1.1.1.100). Catalysed by 3-oxoacyl-[acyl-carrier protein] reductase: EN72_02100, fabG.
(7) (3R)-3-Hydroxyhexanoyl-[acyl-carrier protein] <=> trans-Hex-2-enoyl-[acp]. (3R)-3-Hydroxyhexanoyl-[acyl-carrier protein] <=> trans-Hex-2-enoyl-[acp] + H2O (R04954, EC 4.2.1.59). Catalysed by 3-hydroxyacyl-[acyl-carrier-protein] dehydratase: EN72_02115, EN72_04065.
(8) trans-Hex-2-enoyl-[acp] <=> Hexanoyl-[acp]. Hexanoyl-[acp] + NAD+ <=> trans-Hex-2-enoyl-[acp] + NADH + H+ (R04955, EC 1.3.1.9). Catalysed by enoyl-[acyl-carrier protein] reductase II: EN72_02090.
(9) Hexanoyl-[acp] + Malonyl-[acyl-carrier protein] <=> 3-Oxooctanoyl-[acp]. Hexanoyl-[acp] + Malonyl-[acyl-carrier protein] <=> 3-Oxooctanoyl-[acp] + CO2 + Acyl-carrier protein (R04957, EC 2.3.1.179). Catalysed by 3-oxoacyl-[acyl-carrier-protein] synthase II: EN72_02105.
(10) 3-Oxooctanoyl-[acp] <=> (3R)-3-Hydroxyoctanoyl-[acyl-carrier protein]. (3R)-3-Hydroxyoctanoyl-[acyl-carrier protein] + NADP+ <=> 3-Oxooctanoyl-[acp] + NADPH + H+ (R04536, EC 1.1.1.100). Catalysed by 3-oxoacyl-[acyl-carrier protein] reductase: EN72_02100, fabG.
(11) (3R)-3-Hydroxyoctanoyl-[acyl-carrier protein] <=> trans-Oct-2-enoyl-[acp]. (3R)-3-Hydroxyoctanoyl-[acyl-carrier protein] <=> trans-Oct-2-enoyl-[acp] + H2O (R04537, EC 4.2.1.59). Catalysed by 3-hydroxyacyl-[acyl-carrier-protein] dehydratase: EN72_02115, EN72_04065.
(12) trans-Oct-2-enoyl-[acp] <=> Octanoyl-[acp]. Octanoyl-[acp] + NAD+ <=> trans-Oct-2-enoyl-[acp] + NADH + H+ (R04958, EC 1.3.1.9). Catalysed by enoyl-[acyl-carrier protein] reductase II: EN72_02090.
(13) Octanoyl-[acp] + Malonyl-[acyl-carrier protein] <=> 3-Oxodecanoyl-[acp]. Octanoyl-[acp] + Malonyl-[acyl-carrier protein] <=> 3-Oxodecanoyl-[acp] + CO2 + Acyl-carrier protein (R04960, EC 2.3.1.179). Catalysed by 3-oxoacyl-[acyl-carrier-protein] synthase II: EN72_02105.
(14) 3-Oxodecanoyl-[acp] <=> (3R)-3-Hydroxydecanoyl-[acyl-carrier protein]. (3R)-3-Hydroxydecanoyl-[acyl-carrier protein] + NADP+ <=> 3-Oxodecanoyl-[acp] + NADPH (R04534, EC 1.1.1.100). Catalysed by 3-oxoacyl-[acyl-carrier protein] reductase: EN72_02100, fabG.
(15) (3R)-3-Hydroxydecanoyl-[acyl-carrier protein] <=> trans-Dec-2-enoyl-[acp]. (3R)-3-Hydroxydecanoyl-[acyl-carrier protein] <=> trans-Dec-2-enoyl-[acp] + H2O (R04535, EC 4.2.1.59). Catalysed by 3-hydroxyacyl-[acyl-carrier-protein] dehydratase: EN72_02115, EN72_04065.
(16) trans-Dec-2-enoyl-[acp] <=> Decanoyl-[acp]. Decanoyl-[acp] + NAD+ <=> trans-Dec-2-enoyl-[acp] + NADH + H+ (R04961, EC 1.3.1.9). Catalysed by enoyl-[acyl-carrier protein] reductase II: EN72_02090.
(17) Decanoyl-[acp] + Malonyl-[acyl-carrier protein] <=> 3-Oxododecanoyl-[acp]. Decanoyl-[acp] + Malonyl-[acyl-carrier protein] <=> 3-Oxododecanoyl-[acp] + CO2 + Acyl-carrier protein (R04963, EC 2.3.1.179). Catalysed by 3-oxoacyl-[acyl-carrier-protein] synthase II: EN72_02105.
(18) 3-Oxododecanoyl-[acp] <=> (3R)-3-Hydroxydodecanoyl-[acyl-carrier protein]. (3R)-3-Hydroxydodecanoyl-[acyl-carrier protein] + NADP+ <=> 3-Oxododecanoyl-[acp] + NADPH + H+ (R04964, EC 1.1.1.100). Catalysed by 3-oxoacyl-[acyl-carrier protein] reductase: EN72_02100, fabG.
(19) (3R)-3-Hydroxydodecanoyl-[acyl-carrier protein] <=> trans-Dodec-2-enoyl-[acp]. (3R)-3-Hydroxydodecanoyl-[acyl-carrier protein] <=> trans-Dodec-2-enoyl-[acp] + H2O (R04965, EC 4.2.1.59). Catalysed by 3-hydroxyacyl-[acyl-carrier-protein] dehydratase: EN72_02115, EN72_04065.
(20) trans-Dodec-2-enoyl-[acp] <=> Dodecanoyl-[acyl-carrier protein]. Dodecanoyl-[acyl-carrier protein] + NAD+ <=> trans-Dodec-2-enoyl-[acp] + NADH + H+ (R04724, EC 1.3.1.9). Catalysed by enoyl-[acyl-carrier protein] reductase II: EN72_02090.
(21) Dodecanoyl-[acyl-carrier protein] + Malonyl-[acyl-carrier protein] <=> 3-Oxotetradecanoyl-[acp]. Dodecanoyl-[acyl-carrier protein] + Malonyl-[acyl-carrier protein] <=> 3-Oxotetradecanoyl-[acp] + CO2 + Acyl-carrier protein (R04726, EC 2.3.1.179). Catalysed by 3-oxoacyl-[acyl-carrier-protein] synthase II: EN72_02105.
(22) 3-Oxotetradecanoyl-[acp] <=> (3R)-3-Hydroxytetradecanoyl-[acyl-carrier protein]. (3R)-3-Hydroxytetradecanoyl-[acyl-carrier protein] + NADP+ <=> 3-Oxotetradecanoyl-[acp] + NADPH + H+ (R04566, EC 1.1.1.100). Catalysed by 3-oxoacyl-[acyl-carrier protein] reductase: EN72_02100, fabG.
(23) (3R)-3-Hydroxytetradecanoyl-[acyl-carrier protein] <=> trans-Tetradec-2-enoyl-[acp]. (3R)-3-Hydroxytetradecanoyl-[acyl-carrier protein] <=> trans-Tetradec-2-enoyl-[acp] + H2O (R04568, EC 4.2.1.59). Catalysed by 3-hydroxyacyl-[acyl-carrier-protein] dehydratase: EN72_02115, EN72_04065.
(24) trans-Tetradec-2-enoyl-[acp] <=> Tetradecanoyl-[acp]. Tetradecanoyl-[acp] + NAD+ <=> trans-Tetradec-2-enoyl-[acp] + NADH + H+ (R04966, EC 1.3.1.9). Catalysed by enoyl-[acyl-carrier protein] reductase II: EN72_02090.
(25) Tetradecanoyl-[acp] + Malonyl-[acyl-carrier protein] <=> 3-Oxohexadecanoyl-[acp]. Tetradecanoyl-[acp] + Malonyl-[acyl-carrier protein] <=> 3-Oxohexadecanoyl-[acp] + CO2 + Acyl-carrier protein (R04968, EC 2.3.1.179). Catalysed by 3-oxoacyl-[acyl-carrier-protein] synthase II: EN72_02105.
(26) 3-Oxohexadecanoyl-[acp] <=> (3R)-3-Hydroxypalmitoyl-[acyl-carrier protein]. (3R)-3-Hydroxypalmitoyl-[acyl-carrier protein] + NADP+ <=> 3-Oxohexadecanoyl-[acp] + NADPH + H+ (R04543, EC 1.1.1.100). Catalysed by 3-oxoacyl-[acyl-carrier protein] reductase: EN72_02100, fabG.
(27) (3R)-3-Hydroxypalmitoyl-[acyl-carrier protein] <=> trans-Hexadec-2-enoyl-[acp]. (3R)-3-Hydroxypalmitoyl-[acyl-carrier protein] <=> trans-Hexadec-2-enoyl-[acp] + H2O (R04544, EC 4.2.1.59). Catalysed by 3-hydroxyacyl-[acyl-carrier-protein] dehydratase: EN72_02115, EN72_04065.
(28) trans-Hexadec-2-enoyl-[acp] <=> Hexadecanoyl-[acp]. Hexadecanoyl-[acp] + NAD+ <=> trans-Hexadec-2-enoyl-[acp] + NADH + H+ (R04969, EC 1.3.1.9). Catalysed by enoyl-[acyl-carrier protein] reductase II: EN72_02090.

[De novo purine biosynthesis, PRPP + glutamine => IMP (module M00048, complete in this genome)]
(1) 5-Phospho-alpha-D-ribose 1-diphosphate + L-Glutamine <=> 5-Phosphoribosylamine. 5-Phosphoribosylamine + Diphosphate + L-Glutamate <=> L-Glutamine + 5-Phospho-alpha-D-ribose 1-diphosphate + H2O (R01072, EC 2.4.2.14). Catalysed by amidophosphoribosyltransferase: EN72_00300.
(2) 5-Phosphoribosylamine <=> 5'-Phosphoribosylglycinamide. ATP + 5-Phosphoribosylamine + Glycine <=> ADP + Orthophosphate + 5'-Phosphoribosylglycinamide (R04144, EC 6.3.4.13). Catalysed by phosphoribosylamine---glycine ligase: EN72_00385.
(3) 5'-Phosphoribosylglycinamide <=> 5'-Phosphoribosyl-N-formylglycinamide. 10-Formyltetrahydrofolate + 5'-Phosphoribosylglycinamide <=> Tetrahydrofolate + 5'-Phosphoribosyl-N-formylglycinamide (R04325, EC 2.1.2.2). Catalysed by phosphoribosylglycinamide formyltransferase 1: EN72_00310.
(4) 5'-Phosphoribosyl-N-formylglycinamide <=> 2-(Formamido)-N1-(5'-phosphoribosyl)acetamidine. ATP + 5'-Phosphoribosyl-N-formylglycinamide + L-Glutamine + H2O <=> ADP + Orthophosphate + 2-(Formamido)-N1-(5'-phosphoribosyl)acetamidine + L-Glutamate (R04463, EC 6.3.5.3). Catalysed by phosphoribosylformylglycinamidine synthase: EN72_00295.
(5) 2-(Formamido)-N1-(5'-phosphoribosyl)acetamidine <=> Aminoimidazole ribotide. ATP + 2-(Formamido)-N1-(5'-phosphoribosyl)acetamidine <=> ADP + Orthophosphate + Aminoimidazole ribotide (R04208, EC 6.3.3.1). Catalysed by phosphoribosylformylglycinamidine cyclo-ligase: EN72_00305.
(6) Aminoimidazole ribotide <=> 5-Carboxyamino-1-(5-phospho-D-ribosyl)imidazole. ATP + Aminoimidazole ribotide + HCO3- <=> ADP + Orthophosphate + 5-Carboxyamino-1-(5-phospho-D-ribosyl)imidazole (R07404, EC 6.3.4.18). Catalysed by 5-(carboxyamino)imidazole ribonucleotide synthase: EN72_00400.
(7) 5-Carboxyamino-1-(5-phospho-D-ribosyl)imidazole <=> 1-(5-Phospho-D-ribosyl)-5-amino-4-imidazolecarboxylate (R07405, EC 5.4.99.18). Catalysed by 5-(carboxyamino)imidazole ribonucleotide mutase: EN72_00395.
(8) 1-(5-Phospho-D-ribosyl)-5-amino-4-imidazolecarboxylate <=> 1-(5'-Phosphoribosyl)-5-amino-4-(N-succinocarboxamide)-imidazole. ATP + 1-(5-Phospho-D-ribosyl)-5-amino-4-imidazolecarboxylate + L-Aspartate <=> ADP + Orthophosphate + 1-(5'-Phosphoribosyl)-5-amino-4-(N-succinocarboxamide)-imidazole (R04591, EC 6.3.2.6). Catalysed by phosphoribosylaminoimidazole-succinocarboxamide synthase: EN72_00290.
(9) 1-(5'-Phosphoribosyl)-5-amino-4-(N-succinocarboxamide)-imidazole <=> 1-(5'-Phosphoribosyl)-5-amino-4-imidazolecarboxamide. 1-(5'-Phosphoribosyl)-5-amino-4-(N-succinocarboxamide)-imidazole <=> Fumarate + 1-(5'-Phosphoribosyl)-5-amino-4-imidazolecarboxamide (R04559, EC 4.3.2.2). Catalysed by adenylosuccinate lyase: EN72_00410.
(10) 1-(5'-Phosphoribosyl)-5-amino-4-imidazolecarboxamide <=> 1-(5'-Phosphoribosyl)-5-formamido-4-imidazolecarboxamide. 10-Formyltetrahydrofolate + 1-(5'-Phosphoribosyl)-5-amino-4-imidazolecarboxamide <=> Tetrahydrofolate + 1-(5'-Phosphoribosyl)-5-formamido-4-imidazolecarboxamide (R04560, EC 2.1.2.3). Catalysed by phosphoribosylaminoimidazolecarboxamide formyltransferase / IMP cyclohydrolase: EN72_00320.
(11) 1-(5'-Phosphoribosyl)-5-formamido-4-imidazolecarboxamide <=> IMP. IMP + H2O <=> 1-(5'-Phosphoribosyl)-5-formamido-4-imidazolecarboxamide (R01127, EC 3.5.4.10). Catalysed by phosphoribosylaminoimidazolecarboxamide formyltransferase / IMP cyclohydrolase: EN72_00320.

[Glycolysis (Embden-Meyerhof pathway), glucose => pyruvate (module M00001, complete in this genome)]
(1) alpha-D-Glucose <=> alpha-D-Glucose 6-phosphate. ATP + alpha-D-Glucose <=> ADP + alpha-D-Glucose 6-phosphate (R01786, EC 2.7.1.2). Catalysed by glucokinase: EN72_02745.
(2) alpha-D-Glucose 6-phosphate <=> D-Fructose 6-phosphate (R13199, EC 5.3.1.9). Catalysed by glucose-6-phosphate isomerase: pgi (EN72_02375).
(3) D-Fructose 6-phosphate <=> D-Fructose 1,6-bisphosphate. ATP + D-Fructose 6-phosphate <=> ADP + D-Fructose 1,6-bisphosphate (R00756, EC 2.7.1.11). Catalysed by 6-phosphofructokinase 1: EN72_05300.
(4) D-Fructose 1,6-bisphosphate <=> Glycerone phosphate + D-Glyceraldehyde 3-phosphate (R01068, EC 4.1.2.13). Catalysed by fructose-bisphosphate aldolase, class II: EN72_00905.
(5) Glycerone phosphate <=> D-Glyceraldehyde 3-phosphate. D-Glyceraldehyde 3-phosphate <=> Glycerone phosphate (R01015, EC 5.3.1.1). Catalysed by triosephosphate isomerase (TIM): EN72_04555.
(6) D-Glyceraldehyde 3-phosphate <=> 3-Phospho-D-glyceroyl phosphate. D-Glyceraldehyde 3-phosphate + Orthophosphate + NAD+ <=> 3-Phospho-D-glyceroyl phosphate + NADH + H+ (R01061, EC 1.2.1.12). Catalysed by glyceraldehyde 3-phosphate dehydrogenase (phosphorylating): EN72_09590.
(7) 3-Phospho-D-glyceroyl phosphate <=> 3-Phospho-D-glycerate. ATP + 3-Phospho-D-glycerate <=> ADP + 3-Phospho-D-glyceroyl phosphate (R01512, EC 2.7.2.3). Catalysed by phosphoglycerate kinase: EN72_09580.
(8) 3-Phospho-D-glycerate <=> 2-Phospho-D-glycerate. 2-Phospho-D-glycerate <=> 3-Phospho-D-glycerate (R01518, EC 5.4.2.11). Catalysed by 2,3-bisphosphoglycerate-dependent phosphoglycerate mutase: EN72_04560.
(9) 2-Phospho-D-glycerate <=> Phosphoenolpyruvate. 2-Phospho-D-glycerate <=> Phosphoenolpyruvate + H2O (R00658, EC 4.2.1.11). Catalysed by enolase 1/2/3: EN72_03560.
(10) Phosphoenolpyruvate <=> Pyruvate. ATP + Pyruvate <=> ADP + Phosphoenolpyruvate (R00200, EC 2.7.1.40). Catalysed by pyruvate kinase: EN72_05305.

[Riboflavin biosynthesis, plants and bacteria, GTP => riboflavin/FMN/FAD (module M00125, complete in this genome)]
(1) GTP <=> 2,5-Diamino-6-(5-phospho-D-ribosylamino)pyrimidin-4(3H)-one. GTP + 4 H2O <=> Formate + 2,5-Diamino-6-(5-phospho-D-ribosylamino)pyrimidin-4(3H)-one + 2 Orthophosphate (R00425, EC 3.5.4.25). Catalysed by 3,4-dihydroxy 2-butanone 4-phosphate synthase / GTP cyclohydrolase II: EN72_04485.
(2) 2,5-Diamino-6-(5-phospho-D-ribosylamino)pyrimidin-4(3H)-one <=> 5-Amino-6-(5'-phosphoribosylamino)uracil. 2,5-Diamino-6-(5-phospho-D-ribosylamino)pyrimidin-4(3H)-one + H2O <=> 5-Amino-6-(5'-phosphoribosylamino)uracil + Ammonia (R03459, EC 3.5.4.26). Catalysed by diaminohydroxyphosphoribosylaminopyrimidine deaminase / 5-amino-6-(5-phosphoribosylamino)uracil reductase: EN72_04475.
(3) 5-Amino-6-(5'-phosphoribosylamino)uracil <=> 5-Amino-6-(5'-phospho-D-ribitylamino)uracil. 5-Amino-6-(5'-phospho-D-ribitylamino)uracil + NADP+ <=> 5-Amino-6-(5'-phosphoribosylamino)uracil + NADPH + H+ (R03458, EC 1.1.1.193). Catalysed by diaminohydroxyphosphoribosylaminopyrimidine deaminase / 5-amino-6-(5-phosphoribosylamino)uracil reductase: EN72_04475.
(4) 5-Amino-6-(5'-phospho-D-ribitylamino)uracil <=> 5-Amino-6-(1-D-ribitylamino)uracil. 5-Amino-6-(5'-phospho-D-ribitylamino)uracil + H2O <=> 5-Amino-6-(1-D-ribitylamino)uracil + Orthophosphate (R07280, EC 3.1.3.104). Catalysed by 5-amino-6-(5-phospho-D-ribitylamino)uracil phosphatase: EN72_02170.
(5) New starting compound: D-Ribulose 5-phosphate <=> L-3,4-Dihydroxybutan-2-one 4-phosphate. D-Ribulose 5-phosphate <=> L-3,4-Dihydroxybutan-2-one 4-phosphate + Formate (R07281, EC 4.1.99.12). Catalysed by 3,4-dihydroxy 2-butanone 4-phosphate synthase / GTP cyclohydrolase II: EN72_04485.
(6) 5-Amino-6-(1-D-ribitylamino)uracil + L-3,4-Dihydroxybutan-2-one 4-phosphate <=> 6,7-Dimethyl-8-(D-ribityl)lumazine. 5-Amino-6-(1-D-ribitylamino)uracil + L-3,4-Dihydroxybutan-2-one 4-phosphate <=> 6,7-Dimethyl-8-(D-ribityl)lumazine + 2 H2O + Orthophosphate (R04457, EC 2.5.1.78). Catalysed by 6,7-dimethyl-8-ribityllumazine synthase: ribH (EN72_04490).
(7) 6,7-Dimethyl-8-(D-ribityl)lumazine <=> Riboflavin. 2 6,7-Dimethyl-8-(D-ribityl)lumazine <=> Riboflavin + 5-Amino-6-(1-D-ribitylamino)uracil (R00066, EC 2.5.1.9). Catalysed by riboflavin synthase: EN72_04480.
(8) Riboflavin <=> FMN. ATP + Riboflavin <=> ADP + FMN (R00549, EC 2.7.1.26). Catalysed by riboflavin kinase / FMN adenylyltransferase: EN72_05575.
(9) FMN <=> FAD. ATP + FMN <=> Diphosphate + FAD (R00161, EC 2.7.7.2). Catalysed by riboflavin kinase / FMN adenylyltransferase: EN72_05575.

[Deoxyribonucleotide biosynthesis, ADP/GDP/CDP/UDP => dATP/dGTP/dCTP/dUTP (module M00053, complete in this genome)]
(1) ADP <=> dADP. dADP + Thioredoxin disulfide + H2O <=> Thioredoxin + ADP (R02017, EC 1.17.4.1). Catalysed by ribonucleoside-diphosphate reductase alpha chain: EN72_02505, EN72_04830; ribonucleoside-diphosphate reductase beta chain: EN72_02495, EN72_04825.
(2) dADP <=> dATP. ATP + dADP <=> ADP + dATP (R01137, EC 2.7.4.6). Catalysed by nucleoside-diphosphate kinase: EN72_05230.
(3) New starting compound: GDP <=> dGDP. dGDP + Thioredoxin disulfide + H2O <=> GDP + Thioredoxin (R02019, EC 1.17.4.1). Catalysed by ribonucleoside-diphosphate reductase alpha chain: EN72_02505, EN72_04830; ribonucleoside-diphosphate reductase beta chain: EN72_02495, EN72_04825.
(4) dGDP <=> dGTP. ATP + dGDP <=> ADP + dGTP (R01857, EC 2.7.4.6). Catalysed by nucleoside-diphosphate kinase: EN72_05230.
(5) New starting compound: CDP <=> dCDP. dCDP + Thioredoxin disulfide + H2O <=> Thioredoxin + CDP (R02024, EC 1.17.4.1). Catalysed by ribonucleoside-diphosphate reductase alpha chain: EN72_02505, EN72_04830; ribonucleoside-diphosphate reductase beta chain: EN72_02495, EN72_04825.
(6) dCDP <=> dCTP. ATP + dCDP <=> ADP + dCTP (R02326, EC 2.7.4.6). Catalysed by nucleoside-diphosphate kinase: EN72_05230.
(7) New starting compound: UDP <=> dUDP. dUDP + Thioredoxin disulfide + H2O <=> Thioredoxin + UDP (R02018, EC 1.17.4.1). Catalysed by ribonucleoside-diphosphate reductase alpha chain: EN72_02505, EN72_04830; ribonucleoside-diphosphate reductase beta chain: EN72_02495, EN72_04825.
(8) dUDP <=> dUTP. ATP + dUDP <=> ADP + dUTP (R02331, EC 2.7.4.6). Catalysed by nucleoside-diphosphate kinase: EN72_05230.

[UDP-MurNAc biosynthesis, Fru-6P => UDP-MurNAc (module M00995, complete in this genome)]
(1) D-Fructose 6-phosphate <=> D-Glucosamine 6-phosphate. L-Glutamine + D-Fructose 6-phosphate <=> L-Glutamate + D-Glucosamine 6-phosphate (R00768, EC 2.6.1.16). Catalysed by glutamine---fructose-6-phosphate transaminase (isomerizing): EN72_05315.
(2) D-Glucosamine 6-phosphate <=> alpha-D-Glucosamine 1-phosphate. alpha-D-Glucosamine 1-phosphate <=> D-Glucosamine 6-phosphate (R02060, EC 5.4.2.10). Catalysed by phosphoglucosamine mutase: glmM (EN72_05170).
(3) alpha-D-Glucosamine 1-phosphate <=> N-Acetyl-alpha-D-glucosamine 1-phosphate. Acetyl-CoA + alpha-D-Glucosamine 1-phosphate <=> CoA + N-Acetyl-alpha-D-glucosamine 1-phosphate (R05332, EC 2.3.1.157). Catalysed by bifunctional UDP-N-acetylglucosamine pyrophosphorylase / glucosamine-1-phosphate N-acetyltransferase: glmU (EN72_08410).
(4) N-Acetyl-alpha-D-glucosamine 1-phosphate <=> UDP-N-acetyl-alpha-D-glucosamine. UTP + N-Acetyl-alpha-D-glucosamine 1-phosphate <=> Diphosphate + UDP-N-acetyl-alpha-D-glucosamine (R00416, EC 2.7.7.23). Catalysed by bifunctional UDP-N-acetylglucosamine pyrophosphorylase / glucosamine-1-phosphate N-acetyltransferase: glmU.
(5) UDP-N-acetyl-alpha-D-glucosamine <=> UDP-N-acetyl-3-(1-carboxyvinyl)-D-glucosamine. Phosphoenolpyruvate + UDP-N-acetyl-alpha-D-glucosamine <=> UDP-N-acetyl-3-(1-carboxyvinyl)-D-glucosamine + Orthophosphate (R00660, EC 2.5.1.7). Catalysed by UDP-N-acetylglucosamine 1-carboxyvinyltransferase: EN72_04950, EN72_05065.
(6) UDP-N-acetyl-3-(1-carboxyvinyl)-D-glucosamine <=> UDP-N-acetylmuramate. UDP-N-acetylmuramate + NAD+ <=> UDP-N-acetyl-3-(1-carboxyvinyl)-D-glucosamine + NADH + H+ (R03191, EC 1.3.1.98). Catalysed by UDP-N-acetylmuramate dehydrogenase: murB (EN72_06205). Alternatively: UDP-N-acetylmuramate + NADP+ <=> UDP-N-acetyl-3-(1-carboxyvinyl)-D-glucosamine + NADPH + H+ (R03192, EC 1.3.1.98). Catalysed by UDP-N-acetylmuramate dehydrogenase: murB.

[Threonine biosynthesis, aspartate => homoserine => threonine (module M00018, complete in this genome)]
(1) L-Aspartate <=> 4-Phospho-L-aspartate. ATP + L-Aspartate <=> ADP + 4-Phospho-L-aspartate (R00480, EC 2.7.2.4). Catalysed by aspartate kinase: EN72_02060.
(2) 4-Phospho-L-aspartate <=> L-Aspartate 4-semialdehyde. L-Aspartate 4-semialdehyde + Orthophosphate + NADP+ <=> 4-Phospho-L-aspartate + NADPH + H+ (R02291, EC 1.2.1.11). Catalysed by aspartate-semialdehyde dehydrogenase: EN72_05875.
(3) L-Aspartate 4-semialdehyde <=> L-Homoserine. L-Homoserine + NAD+ <=> L-Aspartate 4-semialdehyde + NADH + H+ (R01773, EC 1.1.1.3). Catalysed by homoserine dehydrogenase: EN72_06245. Alternatively: L-Homoserine + NADP+ <=> L-Aspartate 4-semialdehyde + NADPH + H+ (R01775, EC 1.1.1.3). Catalysed by homoserine dehydrogenase: EN72_06245.
(4) L-Homoserine <=> O-Phospho-L-homoserine. ATP + L-Homoserine <=> ADP + O-Phospho-L-homoserine (R01771, EC 2.7.1.39). Catalysed by homoserine kinase: EN72_06240.
(5) O-Phospho-L-homoserine <=> L-Threonine. O-Phospho-L-homoserine + H2O <=> L-Threonine + Orthophosphate (R01466, EC 4.2.3.1). Catalysed by threonine synthase: EN72_00455.

[Pyrimidine deoxyribonucleotide biosynthesis, UDP => dTTP (module M00938, complete in this genome)]
(1) UDP <=> dUDP. Reaction R02018 (EN72_02505, EN72_04830, EN72_02495, EN72_04825), as in step 7 of module M00053.
(2) dUDP <=> dUTP. Reaction R02331 (EN72_05230), as in step 8 of module M00053.
(3) dUTP <=> dUMP. dUTP + H2O <=> dUMP + Diphosphate (R02100, EC 3.6.1.23). Catalysed by dUTP diphosphatase: EN72_00820.
(4) dUMP <=> dTMP. dUMP + 5,10-Methylenetetrahydrofolate <=> Dihydrofolate + dTMP (R02101, EC 2.1.1.45). Catalysed by thymidylate synthase: EN72_07335.
(5) dTMP <=> dTDP. ATP + dTMP <=> ADP + dTDP (R02094, EC 2.7.4.9). Catalysed by dTMP kinase: EN72_08560.
(6) dTDP <=> dTTP. ATP + dTDP <=> ADP + dTTP (R02093, EC 2.7.4.6). Catalysed by nucleoside-diphosphate kinase: EN72_05230.

[Guanine ribonucleotide biosynthesis, IMP => GDP,GTP (module M00050, complete in this genome)]
(1) IMP <=> Xanthosine 5'-phosphate. IMP + NAD+ + H2O <=> Xanthosine 5'-phosphate + NADH + H+ (R01130, EC 1.1.1.205). Catalysed by IMP dehydrogenase: EN72_11395.
(2) Xanthosine 5'-phosphate <=> GMP. ATP + Xanthosine 5'-phosphate + Ammonia <=> AMP + Diphosphate + GMP (R01230, EC 6.3.5.2). Catalysed by GMP synthase (glutamine-hydrolysing): EN72_05425. Alternatively: ATP + Xanthosine 5'-phosphate + L-Glutamine + H2O <=> AMP + Diphosphate + GMP + L-Glutamate (R01231, EC 6.3.5.2). Catalysed by GMP synthase (glutamine-hydrolysing): EN72_05425.
(3) GMP <=> GDP. ATP + GMP <=> ADP + GDP (R00332, EC 2.7.4.8). Catalysed by guanylate kinase: EN72_01905.
(4) GDP <=> GTP. ATP + GDP <=> ADP + GTP (R00330, EC 2.7.4.6). Catalysed by nucleoside-diphosphate kinase: EN72_05230.

[Pyrimidine ribonucleotide biosynthesis, UMP => UDP/UTP,CDP/CTP (module M00052, complete in this genome)]
(1) UMP <=> UDP. ATP + UMP <=> ADP + UDP (R00158, EC 2.7.4.22). Catalysed by uridylate kinase: pyrH (EN72_08305).
(2) UDP <=> UTP. ATP + UDP <=> ADP + UTP (R00156, EC 2.7.4.6). Catalysed by nucleoside-diphosphate kinase: EN72_05230.
(3) UTP <=> CTP. ATP + UTP + Ammonia <=> ADP + Orthophosphate + CTP (R00571, EC 6.3.4.2). Catalysed by CTP synthase: EN72_00805. Alternatively: ATP + UTP + L-Glutamine + H2O <=> ADP + Orthophosphate + CTP + L-Glutamate (R00573, EC 6.3.4.2). Catalysed by CTP synthase: EN72_00805.
(4) CTP <=> CDP. ATP + CDP <=> ADP + CTP (R00570, EC 2.7.4.6). Catalysed by nucleoside-diphosphate kinase: EN72_05230.

[Pentose phosphate pathway, non-oxidative phase, fructose-6P => ribose-5P (module M00007, complete in this genome)]
(1) D-Fructose 6-phosphate + D-Glyceraldehyde 3-phosphate <=> D-Erythrose 4-phosphate + D-Xylulose 5-phosphate (R01067, EC 2.2.1.1). Catalysed by transketolase: EN72_01295, EN72_01300, EN72_01740, EN72_09400.
(2) D-Erythrose 4-phosphate + D-Fructose 6-phosphate <=> Sedoheptulose 7-phosphate + D-Glyceraldehyde 3-phosphate. Sedoheptulose 7-phosphate + D-Glyceraldehyde 3-phosphate <=> D-Erythrose 4-phosphate + D-Fructose 6-phosphate (R08575, EC 2.2.1.2). Catalysed by transaldolase: EN72_09405, EN72_09790.
(3) Sedoheptulose 7-phosphate + D-Glyceraldehyde 3-phosphate <=> D-Ribose 5-phosphate + D-Xylulose 5-phosphate (R01641, EC 2.2.1.1). Catalysed by transketolase: EN72_01295, EN72_01300, EN72_01740, EN72_09400.
(4) D-Xylulose 5-phosphate <=> D-Ribulose 5-phosphate. D-Ribulose 5-phosphate <=> D-Xylulose 5-phosphate (R01529, EC 5.1.3.1). Catalysed by ribulose-phosphate 3-epimerase: EN72_09630.
(5) D-Ribulose 5-phosphate <=> D-Ribose 5-phosphate. D-Ribose 5-phosphate <=> D-Ribulose 5-phosphate (R01056, EC 5.3.1.6). Catalysed by ribose 5-phosphate isomerase A: EN72_06560.

[Ascorbate degradation, ascorbate => D-xylulose-5P (module M00550, complete in this genome)]
(1) Ascorbate <=> L-Ascorbate 6-phosphate. Protein N(pi)-phospho-L-histidine + Ascorbate <=> Protein histidine + L-Ascorbate 6-phosphate (R07671, EC 2.7.1.194). Catalysed by ascorbate PTS system EIIA or EIIAB component: EN72_09810; ascorbate PTS system EIIB component: EN72_01285, EN72_09815; ascorbate PTS system EIIC component: EN72_01290, EN72_09820.
(2) L-Ascorbate 6-phosphate <=> 3-Dehydro-L-gulonate 6-phosphate. L-Ascorbate 6-phosphate + H2O <=> 3-Dehydro-L-gulonate 6-phosphate (R07677, EC 3.1.1.-). Catalysed by L-ascorbate 6-phosphate lactonase: EN72_09745.
(3) 3-Dehydro-L-gulonate 6-phosphate <=> L-Xylulose 5-phosphate. 3-Dehydro-L-gulonate 6-phosphate + H+ <=> L-Xylulose 5-phosphate + CO2 (R07125, EC 4.1.1.85). Catalysed by 3-dehydro-L-gulonate-6-phosphate decarboxylase: ulaD (EN72_09805).
(4) L-Xylulose 5-phosphate <=> L-Ribulose 5-phosphate. L-Ribulose 5-phosphate <=> L-Xylulose 5-phosphate (R03244, EC 5.1.3.22). Catalysed by L-ribulose-5-phosphate 3-epimerase: EN72_09800.
(5) L-Ribulose 5-phosphate <=> D-Xylulose 5-phosphate (R05850, EC 5.1.3.4). Catalysed by L-ribulose-5-phosphate 4-epimerase: araD (EN72_09795).

[Adenine ribonucleotide biosynthesis, IMP => ADP,ATP (module M00049, complete in this genome)]
(1) IMP <=> N6-(1,2-Dicarboxyethyl)-AMP. GTP + IMP + L-Aspartate <=> GDP + Orthophosphate + N6-(1,2-Dicarboxyethyl)-AMP (R01135, EC 6.3.4.4). Catalysed by adenylosuccinate synthase: EN72_09835.
(2) N6-(1,2-Dicarboxyethyl)-AMP <=> AMP. N6-(1,2-Dicarboxyethyl)-AMP <=> Fumarate + AMP (R01083, EC 4.3.2.2). Catalysed by adenylosuccinate lyase: EN72_00410.
(3) AMP <=> ADP. ATP + AMP <=> 2 ADP (R00127, EC 2.7.4.3). Catalysed by adenylate kinase: EN72_00575.
(4) ADP <=> ATP. ATP + NDP <=> ADP + Nucleoside triphosphate (R00331, EC 2.7.4.6). Catalysed by nucleoside-diphosphate kinase: EN72_05230.

[C1-unit interconversion, prokaryotes (module M00140, complete in this genome)]
(1) Tetrahydrofolate <=> 5,10-Methylenetetrahydrofolate. 5,10-Methylenetetrahydrofolate + Glycine + H2O <=> Tetrahydrofolate + L-Serine (R00945, EC 2.1.2.1). Catalysed by glycine hydroxymethyltransferase: glyA (EN72_05985).
(2) 5,10-Methylenetetrahydrofolate <=> 5,10-Methenyltetrahydrofolate. 5,10-Methylenetetrahydrofolate + NADP+ <=> 5,10-Methenyltetrahydrofolate + NADPH (R01220, EC 1.5.1.5). Catalysed by methylenetetrahydrofolate dehydrogenase (NADP+) / methenyltetrahydrofolate cyclohydrolase: EN72_02855.
(3) 5,10-Methenyltetrahydrofolate <=> 10-Formyltetrahydrofolate. 5,10-Methenyltetrahydrofolate + H2O <=> 10-Formyltetrahydrofolate + H+ (R01655, EC 3.5.4.9). Catalysed by methylenetetrahydrofolate dehydrogenase (NADP+) / methenyltetrahydrofolate cyclohydrolase: EN72_02855.
(4) 10-Formyltetrahydrofolate <=> Tetrahydrofolate. Tetrahydrofolate + Formate + ATP <=> ADP + Orthophosphate + 10-Formyltetrahydrofolate (R00943, EC 6.3.4.3). Catalysed by formate--tetrahydrofolate ligase: EN72_05900.

[Coenzyme A biosynthesis, pantothenate => CoA (module M00120, complete in this genome)]
(1) Pantothenate <=> D-4'-Phosphopantothenate. ATP + Pantothenate <=> ADP + D-4'-Phosphopantothenate (R03018, EC 2.7.1.33). Catalysed by type I pantothenate kinase: EN72_05345.
(2) D-4'-Phosphopantothenate <=> (R)-4'-Phosphopantothenoyl-L-cysteine. CTP + D-4'-Phosphopantothenate + L-Cysteine <=> CMP + Diphosphate + (R)-4'-Phosphopantothenoyl-L-cysteine (R04231, EC 6.3.2.5). Catalysed by phosphopantothenate---cysteine ligase (CTP): EN72_05940.
(3) (R)-4'-Phosphopantothenoyl-L-cysteine <=> Pantetheine 4'-phosphate. (R)-4'-Phosphopantothenoyl-L-cysteine <=> Pantetheine 4'-phosphate + CO2 (R03269, EC 4.1.1.36). Catalysed by phosphopantothenoylcysteine decarboxylase: EN72_05945.
(4) Pantetheine 4'-phosphate <=> Dephospho-CoA. ATP + Pantetheine 4'-phosphate <=> Diphosphate + Dephospho-CoA (R03035, EC 2.7.7.3). Catalysed by pantetheine-phosphate adenylyltransferase: EN72_02660.
(5) Dephospho-CoA <=> CoA. ATP + Dephospho-CoA <=> ADP + CoA (R00130, EC 2.7.1.24). Catalysed by dephospho-CoA kinase: EN72_08200.

[Fatty acid biosynthesis, initiation (module M00082, complete in this genome)]
(1) Acetyl-CoA <=> Malonyl-CoA. ATP + Acetyl-CoA + HCO3- <=> ADP + Orthophosphate + Malonyl-CoA (R00742, EC 6.4.1.2). Catalysed by acetyl-CoA carboxylase, biotin carboxylase subunit: EN72_02120; acetyl-CoA carboxylase carboxyl transferase subunit alpha: EN72_02130; acetyl-CoA carboxylase carboxyl transferase subunit beta: EN72_02125; acetyl-CoA carboxylase biotin carboxyl carrier protein: EN72_02110.
(2) Malonyl-CoA <=> Malonyl-[acyl-carrier protein]. Malonyl-CoA + Acyl-carrier protein <=> CoA + Malonyl-[acyl-carrier protein] (R01626, EC 2.3.1.39). Catalysed by [acyl-carrier-protein] S-malonyltransferase: EN72_02095.
(3) From the substrate of step 1: Acetyl-CoA <=> Acetyl-[acyl-carrier protein]. Reaction R01624. No gene is listed for this step.
(4) Acetyl-[acyl-carrier protein] + Malonyl-[acyl-carrier protein] <=> Acetoacetyl-[acp]. Reaction R04355 (EN72_02105), as in step 1 of module M00083.
Alternative to steps 3-4: Acetyl-CoA + Malonyl-[acyl-carrier protein] <=> Acetoacetyl-[acp]. Acetyl-CoA + Malonyl-[acyl-carrier protein] <=> Acetoacetyl-[acp] + CoA + CO2 (R10707, EC 2.3.1.180). Catalysed by 3-oxoacyl-[acyl-carrier-protein] synthase III: EN72_02080.

[dTDP-L-Rha biosynthesis, Glc-1P => dTDP-L-Rha (module M00793, complete in this genome)]
(1) D-Glucose 1-phosphate <=> dTDP-glucose. dTTP + D-Glucose 1-phosphate <=> Diphosphate + dTDP-glucose (R02328, EC 2.7.7.24). Catalysed by glucose-1-phosphate thymidylyltransferase: EN72_06645.
(2) dTDP-glucose <=> dTDP-4-oxo-6-deoxy-D-glucose. dTDP-glucose <=> dTDP-4-oxo-6-deoxy-D-glucose + H2O (R06513, EC 4.2.1.46). Catalysed by dTDP-glucose 4,6-dehydratase: EN72_06635.
(3) dTDP-4-oxo-6-deoxy-D-glucose <=> dTDP-4-dehydro-beta-L-rhamnose (R06514, EC 5.1.3.13). Catalysed by dTDP-4-dehydrorhamnose 3,5-epimerase: EN72_06640.
(4) dTDP-4-dehydro-beta-L-rhamnose <=> dTDP-L-rhamnose. dTDP-L-rhamnose + NADP+ <=> dTDP-4-dehydro-beta-L-rhamnose + NADPH + H+ (R02777, EC 1.1.1.133). Catalysed by dTDP-4-dehydrorhamnose reductase: EN72_07890.

[Glycogen biosynthesis, glucose-1P => glycogen/starch (module M00854, complete in this genome)]
(1) D-Glucose 1-phosphate <=> UDP-glucose. UTP + D-Glucose 1-phosphate <=> Diphosphate + UDP-glucose (R00289, EC 2.7.7.9). Catalysed by UTP--glucose-1-phosphate uridylyltransferase: EN72_02395.
(2) UDP-glucose <=> Amylose. Reaction R00292. No gene is listed for this step.
(3) From the substrate of step 1: D-Glucose 1-phosphate <=> ADP-glucose. ATP + D-Glucose 1-phosphate <=> Diphosphate + ADP-glucose (R00948, EC 2.7.7.27). Catalysed by glucose-1-phosphate adenylyltransferase: glgC (EN72_05005), EN72_05010.
(4) ADP-glucose <=> Amylose. ADP-glucose + Amylose <=> ADP + Amylose (R02421, EC 2.4.1.21). Catalysed by starch synthase: EN72_05015.
(5) Amylose <=> Starch (R02110, EC 2.4.1.18). Catalysed by 1,4-alpha-glucan branching enzyme: EN72_05000.

[Thiamine salvage pathway, HMP/HET => TMP (module M00899, complete in this genome)]
(1) 5-(2-Hydroxyethyl)-4-methylthiazole <=> 4-Methyl-5-(2-phosphooxyethyl)thiazole. ATP + 5-(2-Hydroxyethyl)-4-methylthiazole <=> ADP + 4-Methyl-5-(2-phosphooxyethyl)thiazole (R04448, EC 2.7.1.50). Catalysed by hydroxyethylthiazole kinase: EN72_04940.
(2) New starting compound: 4-Amino-5-hydroxymethyl-2-methylpyrimidine <=> 4-Amino-2-methyl-5-(phosphooxymethyl)pyrimidine. ATP + 4-Amino-5-hydroxymethyl-2-methylpyrimidine <=> ADP + 4-Amino-2-methyl-5-(phosphooxymethyl)pyrimidine (R03471, EC 2.7.1.49). Catalysed by hydroxymethylpyrimidine/phosphomethylpyrimidine kinase: EN72_04935.
